heme a biosynthesis in an organism that the file does not name
Subsystem of test_dfba_model (Halo-GEM), a genome-scale metabolic model of an organism that the file does not name. It holds 3 reactions and 2 genes.

1. heme o synthase;heme O synthase (arm)
   H2O + Farnesyl diphosphate + Protoheme -> pmet_HEMEOSYN-RXN  (cytosol)

2. heme o synthase;heme O synthase (No1), EC 2.5.1.141
   pmet_HEMEOSYN-RXN + 8.90561e-05 prot_TD01GL001723 -> Heme O + Diphosphate  (cytosol)
   Genes: TD01GL001723

3. heme o synthase;heme O synthase (No2), EC 2.5.1.141
   pmet_HEMEOSYN-RXN + 3.35176e-06 prot_TD01GL000934 -> Heme O + Diphosphate  (cytosol)
   Genes: TD01GL000934